Carbon fixation in photosynthetic organisms in Pseudomonas aeruginosa
Subsystem of Pseudomonas_aeruginosa_W70332_SEED_model (liaochen1988/Source_code_for_Pseudomonas_Metabolomics_Paper), a genome-scale metabolic model of Pseudomonas aeruginosa. It holds 5 reactions and 6 genes.
The model file names no subsystems; reactions are grouped by the subsystem or pathway that their identifiers have in BiGG, VMH, KEGG or MetaCyc, so a group may be only a fragment of its pathway.

- ATP + D-Ribulose5-phosphate <=> ADP + H+ + D-Ribulose 1,5-bisphosphate in the cytosol_0. ATP:D-ribulose-5-phosphate 1-phosphotransferase (EC 2.7.1.19), encoded by fig|287.6630.peg.3506.
- Sedoheptulose 1,7-bisphosphate <=> Glycerone-phosphate + D-Erythrose4-phosphate in the cytosol_0. Sedoheptulose 1,7-bisphosphate D-glyceraldehyde-3-phosphate-lyase (EC 4.1.2.-, 4.1.2.13), encoded by fig|287.6630.peg.611.
- D-fructose-6-phosphate + Glyceraldehyde3-phosphate <=> D-Xylulose5-phosphate + D-Erythrose4-phosphate in the cytosol_0. D Fructose 6 phosphate D glyceraldehyde 3 phosphate glycolaldehyde transferase (EC 2.2.1.1), encoded by fig|287.6630.peg.604.
- H2O + Sedoheptulose 1,7-bisphosphate => Phosphate + Sedoheptulose7-phosphate in the cytosol_0. Sedoheptulose 1,7-bisphosphate 1-phosphohydrolase (EC 3.1.3.11, 3.1.3.37), encoded by fig|287.6630.peg.6.
- Phosphate + D-fructose-6-phosphate => H2O + Acetylphosphate + D-Erythrose4-phosphate in the cytosol_0. D fructose 6 phosphate D erythrose 4 phosphate lyase adding phosphate acetyl phosphate forming (EC 4.1.2.22), encoded by fig|287.6630.peg.1408 or fig|287.6630.peg.2659.